Synthesis and degradation of ketone bodies in Yarrowia lipolytica
Subsystem of Genome-scale model of Yarrowia lipolytica W29 (yhong075-sketch/iyali26_gem), a genome-scale metabolic model of Yarrowia lipolytica. It holds 5 reactions and 3 genes.

- H2O + acetyl-CoA + acetoacetyl-CoA => CoA + 3-hydroxy-3-methylglutaryl-CoA in the cytoplasm. hydroxymethylglutaryl CoA synthase (EC 2.3.3.10), encoded by YALI1_F38116g.
- NAD + (R)-3-Hydroxybutanoate <=> NADH + acetoacetate in the cytoplasm. (R)-3-Hydroxybutanoate:NAD+ oxidoreductase (EC 1.1.1.30), no gene assigned.
- H2O + acetyl-CoA + acetoacetyl-CoA => CoA + 3-hydroxy-3-methylglutaryl-CoA in the mitochondria. hydroxymethylglutaryl CoA synthase (EC 2.3.3.10), encoded by YALI1_F38116g.
- 3-hydroxy-3-methylglutaryl-CoA => acetyl-CoA + acetoacetate + H+_p+1 in the mitochondria. hydroxymethylglutaryl-CoA lyase (EC 4.1.3.4), encoded by YALI1_B29483g.
- succinyl-CoA + acetoacetate + H+_p+1 <=> acetoacetyl-CoA + succinate in the mitochondria. succinyl-CoA:acetoacetate CoA-transferase (EC 2.8.3.5), encoded by YALI1_F34029g.

Genes: YALI1_F38116g, YALI1_F34029g, YALI1_B29483g